Two-component system - Marinobacter sp. Arc7-DN-1
KEGG pathway mara02020
Organism: Marinobacter sp. Arc7-DN-1 (Prokaryotes > Bacteria > other Gammaproteobacteria > Marinobacter)
Projected from a reference pathway through KEGG orthologs, so not all of it need apply to this organism.
Class: Environmental Information Processing > Signal transduction

Two-component signal transduction systems enable bacteria to sense, respond, and adapt to changes in their environment or in their intracellular state. Each two-component system consists of a sensor protein-histidine kinase (HK) and a response regulator (RR). In the prototypical two-component pathway, the sensor HK phosphorylates its own conserved His residue in response to a signal(s) in the environment. Subsequently, the phosphoryl group of HK is transferred onto a specific Asp residue on the RR. The activated RR can then effect changes in cellular physiology, often by regulating gene expression. Two-component pathways thus often enable cells to sense and respond to stimuli by inducing changes in transcription.

[Interactions and regulation (reference wiring, genes placed by orthology)]
* Orthophosphate is linked to phoR (relation type not given).
* phoR activates phoB by phosphorylation.
* phoB induces expression of D0851_06370 [ALP]/D0851_06375 [ALP].
* Nitrate/Nitrite is linked to D0851_08160 [narX] (relation type not given).
* D0851_08160 [narX] activates narL by phosphorylation.
* narL induces expression of D0851_08150 [narG], narH, narJ and narI.
* D0851_17500 [rstB] activates D0851_17495 [rstA] by phosphorylation.
* D0851_06475 [cpxR] induces expression of D0851_17660 [degP].
* csrA induces expression of D0851_17705 [barA].
* D0851_17705 [barA] activates uvrY by phosphorylation.
* L-Noradrenaline/L-Adrenaline activates D0851_13875 [qseC].
* D0851_13875 [qseC] activates D0851_13880 [qseB] by phosphorylation.
* D0851_13880 [qseB] induces expression of D0851_05195 [fliC]/D0851_05200 [fliC], D0851_04770 [fliA] and motA group (motA, pomA, D0851_04745 [motA], D0851_12305 [motA]).
* D0851_01505 [tctD] induces expression of D0851_06710 [tctA], D0851_06715 [tctB] and D0851_06720 [tctC].
* D0851_19235 [glnD] activates D0851_03485 [glnB]/D0851_15930 [glnB].
* D0851_03485 [glnB]/D0851_15930 [glnB] activates D0851_15885 [glnL]/D0851_17800 [glnL].
* D0851_15885 [glnL]/D0851_17800 [glnL] activates ntrC by phosphorylation.
* ntrC induces expression of glnT/D0851_15895 [glnA]/D0851_18300 [glnA].
* Nitrogen is linked to D0851_15885 [glnL]/D0851_17800 [glnL] (relation type not given).
* D0851_14315 [atoC]/D0851_14585 [atoC] induces expression of D0851_01605 [ACAT] group (D0851_01605 [ACAT], D0851_05025 [ACAT], D0851_05705 [ACAT], D0851_08980 [ACAT], D0851_18510 [ACAT], D0851_19565 [ACAT]).
* Succinate/(S)-Malate/L-Aspartate is linked to D0851_17400 [dctB] (relation type not given).
* D0851_17400 [dctB] activates D0851_17405 [dctD] by phosphorylation.
* D0851_16410 [pilS] activates the complex of D0851_16405 [pilR] + D0851_05800 [rpoN] by phosphorylation.
* The complex of D0851_16405 [pilR] + D0851_05800 [rpoN] induces expression of D0851_05525 [pilA]/D0851_05630 [pilA].
* L-Noradrenaline/L-Adrenaline is linked to D0851_13875 [qseC] (relation type not given).
* The complex of D0851_13225 [pilJ] + D0851_13215 [chpA] + D0851_13230 [pilI] activates D0851_13240 [pilG] and D0851_13235 [pilH] by phosphorylation.
* The complex of D0851_04755 [cheA] + D0851_01485 [mcp] group (D0851_01485 [mcp], D0851_02130 [mcp], D0851_06365 [mcp], D0851_06610 [mcp], D0851_07410 [mcp], D0851_08030 [mcp], D0851_13660 [mcp], D0851_14195 [mcp], D0851_17410 [mcp], D0851_18640 [mcp], D0851_19380 [mcp], D0851_19980 [mcp], D0851_20055 [mcp]) + D0851_04725 [cheW]/D0851_04730 [cheW] activates cheY, D0851_04750 [cheB]/D0851_12420 [cheBR] and D0851_01070 [cheV]/D0851_09680 [cheV] by phosphorylation.
* D0851_04750 [cheB]/D0851_12420 [cheBR] inhibits D0851_01485 [mcp] group by demethylation.
* D0851_01075 [cheR]/D0851_12420 [cheBR] activates D0851_01485 [mcp] group by methylation.
* D0851_13215 [chpA] activates D0851_13210 [chpB] by phosphorylation.
* D0851_13210 [chpB] inhibits D0851_13225 [pilJ] by demethylation.
* D0851_13220 [pilK] activates D0851_13225 [pilJ] by methylation.
* D0851_14890 [algZ] activates D0851_14885 [algR] by phosphorylation.
* Oxygen is linked to D0851_18745 [fixL] (relation type not given).
* D0851_18745 [fixL] activates D0851_18740 [fixJ] by phosphorylation.
* D0851_04910 [flrA] induces expression of D0851_04905 [flrB].
* D0851_04905 [flrB] activates D0851_04900 [flrC] by phosphorylation.
* D0851_05800 [rpoN] induces expression of D0851_04905 [flrB].
* D0851_03745 [sagS] activates D0851_04850 [hptB] by phosphorylation.
* D0851_04850 [hptB] activates D0851_04855 [hsbR] by phosphorylation.
* D0851_04855 [hsbR] inhibits D0851_04860 [hsbA] by phosphorylation.
* D0851_04860 [hsbA] inhibits flgM.
* flgM inhibits D0851_04770 [fliA].
* D0851_01410 [two-component system, sensor histidine kinase] activates D0851_04850 [hptB] by phosphorylation.
* D0851_09955 [two-component system, sensor histidine kinase] activates D0851_04850 [hptB] by phosphorylation.

[Genes]
* phoR (D0851_10775): phosphate regulon sensor histidine kinase PhoR [K07636; EC 2.7.13.3]
* phoB (D0851_10770): phosphate regulon transcriptional regulatory protein PhoB [K07657]
* D0851_06370: alkaline phosphatase [K01077; EC 3.1.3.1]
* D0851_06375: alkaline phosphatase [K01077; EC 3.1.3.1]
* D0851_10820: twin-arginine translocation signal domain-containing protein [K01113; EC 3.1.3.1]
* D0851_10365: phosphate ABC transporter substrate-binding protein [K02040]
* D0851_10935: phosphate ABC transporter substrate-binding protein [K02040]
* D0851_06475: DNA-binding response regulator [K07662]
* D0851_17500: two-component sensor histidine kinase [K07639; EC 2.7.13.3]
* D0851_17495: response regulator [K07661]
* D0851_17660: DegQ family serine endoprotease [K04771; EC 3.4.21.107]
* D0851_08400: TolC family protein [K07796]
* D0851_11835: TolC family protein [K07796]
* D0851_08395: efflux RND transporter periplasmic adaptor subunit [K07798]
* D0851_11840: efflux RND transporter periplasmic adaptor subunit [K07798]
* D0851_08390: efflux RND transporter permease subunit [K07787]
* D0851_11845: efflux RND transporter permease subunit [K07787]
* D0851_13875: two-component sensor histidine kinase [K07645; EC 2.7.13.3]
* D0851_13880: DNA-binding response regulator [K07666]
* D0851_05195: flagellin [K02406]
* D0851_05200: flagellin [K02406]
* D0851_04770: RNA polymerase sigma factor FliA [K02405]
* D0851_04745: flagellar motor protein [K02556]
* motA (D0851_06120): flagellar motor stator protein MotA [K02556]
* D0851_12305: flagellar motor protein PomA [K02556]
* pomA (D0851_14050): flagellar motor protein PomA [K02556]
* D0851_01505: DNA-binding response regulator [K07774]
* D0851_06710: tripartite tricarboxylate transporter permease [K07793]
* D0851_06715: tripartite tricarboxylate transporter TctB family protein [K07794]
* D0851_06720: tripartite tricarboxylate transporter substrate binding protein [K07795]
* D0851_12220: heme A synthase [K02259; EC 1.17.99.9]
* dnaA (D0851_12510): chromosomal replication initiator protein DnaA [K02313]
* D0851_14890: sensor histidine kinase [K08082; EC 2.7.13.3]
* D0851_14885: DNA-binding response regulator [K08083]
* D0851_08160: HAMP domain-containing protein [K07673; EC 2.7.13.3]
* narL (D0851_08165): two-component system response regulator NarL [K07684]
* D0851_08150: nitrate reductase subunit alpha [K00370; EC 1.7.5.1, 1.7.99.-]
* narH (D0851_08145): nitrate reductase subunit beta [K00371; EC 1.7.5.1, 1.7.99.-]
* narI (D0851_08135): respiratory nitrate reductase subunit gamma [K00374; EC 1.7.5.1, 1.7.99.-]
* narJ (D0851_08140): nitrate reductase molybdenum cofactor assembly chaperone [K00373]
* D0851_17705: response regulator [K07678; EC 2.7.13.3]
* uvrY (D0851_01180): two-component system response regulator UvrY [K07689]
* csrA (D0851_20030): carbon storage regulator [K03563]
* D0851_14985: histidine kinase [K07679; EC 2.7.13.3]
* D0851_18455: fatty acid desaturase [K10255; EC 1.14.19.23, 1.14.19.45]
* D0851_19235: [protein-PII] uridylyltransferase [K00990; EC 2.7.7.59]
* D0851_03485: DUF3240 domain-containing protein [K04751]
* D0851_15930: P-II family nitrogen regulator [K04751]
* D0851_15885: nitrogen regulation protein NR(II) [K07708; EC 2.7.13.3]
* D0851_17800: HDOD domain-containing protein [K07708; EC 2.7.13.3]
* ntrC (D0851_15880): nitrogen regulation protein NR(I) [K07712]
* glnT (D0851_09830): type III glutamate--ammonia ligase [K01915; EC 6.3.1.2]
* D0851_15895: glutamate--ammonia ligase [K01915; EC 6.3.1.2]
* D0851_18300: glutamine synthetase [K01915; EC 6.3.1.2]
* D0851_15375: sigma-54-dependent Fis family transcriptional regulator [K07713]
* D0851_14315: sigma-54-dependent Fis family transcriptional regulator [K07714]
* D0851_14585: sigma-54-dependent Fis family transcriptional regulator [K07714]
* D0851_01605: acetyl-CoA C-acetyltransferase [K00626; EC 2.3.1.9]
* D0851_05025: acetyl-CoA C-acetyltransferase [K00626; EC 2.3.1.9]
* D0851_05705: thiolase family protein [K00626; EC 2.3.1.9]
* D0851_08980: acetyl-CoA C-acetyltransferase [K00626; EC 2.3.1.9]
* D0851_18510: acetyl-CoA C-acyltransferase [K00626; EC 2.3.1.9]
* D0851_19565: acetyl-CoA C-acetyltransferase [K00626; EC 2.3.1.9]
* D0851_17400: sensor histidine kinase [K10125; EC 2.7.13.3]
* D0851_17405: sigma-54-dependent Fis family transcriptional regulator [K10126]
* D0851_16410: histidine kinase [K02668; EC 2.7.13.3]
* D0851_16405: sigma-54-dependent Fis family transcriptional regulator [K02667]
* D0851_05800: RNA polymerase factor sigma-54 [K03092]
* D0851_05525: pilin [K02650]
* D0851_05630: pilin [K02650]
* D0851_01075: protein-glutamate O-methyltransferase CheR [K00575; EC 2.1.1.80]
* D0851_12420: chemotaxis protein CheB [K13924; EC 2.1.1.80, 3.1.1.61]
* D0851_01485: methyl-accepting chemotaxis protein [K03406]
* D0851_02130: methyl-accepting chemotaxis protein [K03406]
* D0851_06365: methyl-accepting chemotaxis protein [K03406]
* D0851_06610: methyl-accepting chemotaxis protein [K03406]
* D0851_07410: methyl-accepting chemotaxis protein [K03406]
* D0851_08030: methyl-accepting chemotaxis protein [K03406]
* D0851_13660: methyl-accepting chemotaxis protein [K03406]
* D0851_14195: methyl-accepting chemotaxis protein [K03406]
* D0851_17410: methyl-accepting chemotaxis protein [K03406]
* D0851_18640: methyl-accepting chemotaxis protein [K03406]
* D0851_19380: methyl-accepting chemotaxis protein [K03406]
* D0851_19980: methyl-accepting chemotaxis protein [K03406]
* D0851_20055: methyl-accepting chemotaxis protein [K03406]
* D0851_04725: chemotaxis protein CheW [K03408]
* D0851_04730: chemotaxis protein CheW [K03408]
* D0851_04755: chemotaxis protein CheA [K03407; EC 2.7.13.3]
* cheY (D0851_04765): chemotaxis protein CheY [K03413]
* D0851_04750: chemotaxis response regulator protein-glutamate methylesterase [K03412; EC 3.1.1.61, 3.5.1.44]
* D0851_01070: chemotaxis signal transduction protein CheV [K03415]
* D0851_09680: chemotaxis protein CheV [K03415]
* D0851_13220: protein-glutamate O-methyltransferase CheR [K02661]
* D0851_13225: chemotaxis protein [K02660]
* D0851_13230: purine-binding chemotaxis protein CheW [K02659]
* D0851_13215: response regulator [K06596]
* D0851_13240: response regulator [K02657]
* D0851_13235: response regulator [K02658]
* D0851_13210: chemotaxis protein CheB [K06597]
* D0851_13205: chemotaxis protein CheW [K06598]
* D0851_06335: C4-dicarboxylate ABC transporter [K11688]
* D0851_06805: C4-dicarboxylate ABC transporter substrate-binding protein [K11688]
* D0851_08850: ABC transporter substrate-binding protein [K11688]
* D0851_09145: ABC transporter substrate-binding protein [K11688]
* D0851_09920: DctP family TRAP transporter solute-binding subunit [K11688]
* D0851_10265: ABC transporter substrate-binding protein [K11688]
* D0851_12140: TRAP transporter substrate-binding protein [K11688]
* D0851_14200: ABC transporter substrate-binding protein [K11688]
* D0851_14225: C4-dicarboxylate ABC transporter [K11688]
* D0851_18605: ABC transporter substrate-binding protein [K11688]
* D0851_19015: TRAP transporter substrate-binding protein [K11688]
* D0851_06810: TRAP transporter small permease [K11689]
* D0851_08855: TRAP transporter small permease [K11689]
* D0851_09140: TRAP transporter small permease subunit [K11689]
* D0851_09915: TRAP transporter small permease [K11689]
* D0851_10270: TRAP transporter small permease subunit [K11689]
* D0851_12135: TRAP transporter small permease subunit [K11689]
* D0851_14220: TRAP transporter small permease [K11689]
* D0851_18610: TRAP transporter small permease [K11689]
* D0851_19020: TRAP transporter small permease [K11689]
* D0851_06815: TRAP transporter large permease subunit [K11690]
* D0851_07480: TRAP transporter large permease [K11690]
* D0851_08860: TRAP transporter large permease [K11690]
* D0851_09135: TRAP transporter large permease subunit [K11690]
* D0851_09910: TRAP transporter large permease [K11690]
* D0851_10275: TRAP transporter large permease subunit [K11690]
* D0851_12130: TRAP transporter large permease subunit [K11690]
* D0851_14215: TRAP transporter large permease [K11690]
* D0851_18615: TRAP transporter large permease [K11690]
* D0851_19025: TRAP transporter large permease [K11690]
* D0851_18745: hybrid sensor histidine kinase/response regulator [K14986; EC 2.7.13.3]
* D0851_18740: response regulator [K14987]
* D0851_04910: sigma-54-dependent Fis family transcriptional regulator [K10941]
* D0851_04905: PAS domain-containing protein [K10942; EC 2.7.13.3]
* D0851_04900: sigma-54-dependent Fis family transcriptional regulator [K10943]
* D0851_10540: cAMP-activated global transcriptional regulator CRP [K10914]
* petA (D0851_16540): ubiquinol-cytochrome c reductase iron-sulfur subunit [K00411; EC 7.1.1.8]
* D0851_16545: cytochrome bc complex cytochrome b subunit [K00412]
* D0851_16550: cytochrome c1 [K00413]
* ccoN (D0851_03815): cytochrome-c oxidase, cbb3-type subunit I [K00404; EC 7.1.1.9]
* ccoO (D0851_03820): cytochrome-c oxidase, cbb3-type subunit II [K00405]
* D0851_03825: cbb3-type cytochrome c oxidase subunit 3 [K00407]
* ccoP (D0851_03830): cytochrome-c oxidase, cbb3-type subunit III [K00406]
* D0851_16055: hypothetical protein [K12340]
* D0851_03205: sugar ABC transporter substrate-binding protein [K01991]
* D0851_05455: sugar transporter [K01991]
* D0851_03745: response regulator [K20973; EC 2.7.13.3]
* D0851_01410: response regulator [K20974; EC 2.7.13.3]
* D0851_09955: PAS domain S-box protein [K20975; EC 2.7.13.3]
* D0851_04850: Hpt domain-containing protein [K20976]
* D0851_04855: fused response regulator/phosphatase [K20977]
* D0851_04860: anti-sigma factor antagonist [K20978]
* flgM (D0851_01060): flagellar biosynthesis anti-sigma factor FlgM [K02398]
